One subsystem of EMBL GEMs Brochothrix thermosphacta DSM 20171 FSL F6 1036, a genome-scale metabolic model of Brochothrix thermosphacta DSM 20171 FSL F6 1036: 3 reactions.
The model file names no subsystems; reactions are grouped by the subsystem or pathway that their identifiers have in BiGG, VMH, KEGG or MetaCyc, so a group may be only a fragment of its pathway.

reaction | equation | compartment | EC | gene rule | PMID
Fatty acid biosynthesis (n-C10:0) | Acetoacetyl-ACP + 11 H+ + 3 Malonyl-[acyl-carrier protein] + 8 NADPH => 3 Acyl carrier protein + 3 CO2 + Decanoyl-ACP (n-C10:0ACP) + 4 H2O + 8 NADP+ | cytosol | - | - | -
Fatty acid biosynthesis (n-C12:0) | Decanoyl-ACP (n-C10:0ACP) + 3 H+ + Malonyl-[acyl-carrier protein] + 2 NADPH => Acyl carrier protein + CO2 + Dodecanoyl-ACP (n-C12:0ACP) + H2O + 2 NADP+ | cytosol | - | - | -
Fatty acid biosynthesis (n-C20:0) | 3 H+ + Malonyl-[acyl-carrier protein] + 2 NADPH + Octadecanoyl-ACP (n-C18:0ACP) => Acyl carrier protein + CO2 + H2O + 2 NADP+ + Eicosanoyl-ACP (n-C20:0) | cytosol | - | - | -

Subsystem: Fatty acid synthesis